Thiamine metabolism in Latilactobacillus curvatus
Subsystem of Latilactobacillus_curvatus_ELA204098_testmultiplegenomes (TheMEMOLab/SalmonMicrobialGenomeAtlas_SMGA), a genome-scale metabolic model of Latilactobacillus curvatus. It holds 5 reactions and 6 genes.

- 4-Methyl-5-(2-hydroxyethyl)-thiazole + ATP -> 4-Methyl-5-(2-phosphoethyl)-thiazole + ADP + H+ in the cytosol. hydroxyethylthiazole kinase (EC 2.7.1.50), encoded by Latilactobacillus_curvatus_ELA204098__testmultiplegenomes.RAST.CDS.866.
- 2-Methyl-4-amino-5-hydroxymethylpyrimidine diphosphate + 4-Methyl-5-(2-phosphoethyl)-thiazole + H+ -> Diphosphate + Thiamin monophosphate in the cytosol. thiamine-phosphate diphosphorylase (EC 2.5.1.3), encoded by Latilactobacillus_curvatus_ELA204098__testmultiplegenomes.RAST.CDS.869.
- 4-Amino-5-hydroxymethyl-2-methylpyrimidine + ATP -> 4-Amino-2-methyl-5-phosphomethylpyrimidine + ADP + H+ in the cytosol. hydroxymethylpyrimidine kinase (ATP) (EC 2.7.1.49), encoded by (Latilactobacillus_curvatus_ELA204098__testmultiplegenomes.RAST.CDS.88 or Latilactobacillus_curvatus_ELA204098__testmultiplegenomes.RAST.CDS.746 or Latilactobacillus_curvatus_ELA204098__testmultiplegenomes.RAST.CDS.867) or (Latilactobacillus_curvatus_ELA204098__testmultiplegenomes.RAST.CDS.88 or Latilactobacillus_curvatus_ELA204098__testmultiplegenomes.RAST.CDS.867).
- 4-Amino-2-methyl-5-phosphomethylpyrimidine + ATP -> 2-Methyl-4-amino-5-hydroxymethylpyrimidine diphosphate + ADP in the cytosol. phosphomethylpyrimidine kinase (EC 2.7.4.7), encoded by Latilactobacillus_curvatus_ELA204098__testmultiplegenomes.RAST.CDS.88 or Latilactobacillus_curvatus_ELA204098__testmultiplegenomes.RAST.CDS.867 or Latilactobacillus_curvatus_ELA204098__testmultiplegenomes.RAST.CDS.746.
- ATP + Thiamin -> AMP + H+ + Thiamine diphosphate in the cytosol. Thiamin Pyrophosphokinase (Ec 2.7.6.2), encoded by Latilactobacillus_curvatus_ELA204098__testmultiplegenomes.RAST.CDS.517.